Methionine and cysteine metabolism in Parascardovia denticolens IPLA 20019
Subsystem of AGORA2 Parascardovia denticolens IPLA 20019, a genome-scale metabolic model of Parascardovia denticolens IPLA 20019, version 2.01. It holds 10 reactions and 7 genes.
Reactions are grouped by the subsystem they have in other AGORA2 strains.

- S-Adenosyl-L-homocysteine + H2O <-> Adenine + S-Ribosyl-L-homocysteine in the cytoplasm. S-adenosylhomocysteine nucleosidase reversible (EC 3.2.2.9), encoded by A200_RS01940 and A200_RS01940.
- H2O + S-Ribosyl-L-homocysteine -> L-homocysteine + D-ribose in the cytoplasm. ribosylhomocysteinase (EC 4.4.1.21), no gene assigned.
- L-cystathionine + H2O -> L-homocysteine + Ammonium + Pyruvate in the cytoplasm. cystathionine b-lyase (EC 4.4.1.8), encoded by A200_RS05050.
- L-Methionine Sulfoxide + Reduced thioredoxin <-> H2O + L-methionine + Oxidized thioredoxin in the cytoplasm. L-methionine-S-oxide reductase, reversible (EC 1.8.4.13, 1.8.4.14), encoded by A200_RS06385.
- ATP + H2O + L-methionine -> S-Adenosyl-L-methionine + phosphate + Diphosphate in the cytoplasm. Methionine Adenosyltransferase (EC 2.5.1.6), encoded by A200_RS02100.
- O-Acetyl-L-serine + Reduced thioredoxin + thiosulfate(2-) <-> Acetate + L-cysteine + H+ + Sulfite + Oxidized thioredoxin in the cytoplasm. cysteine synthase (Thiosulfate) (EC 2.5.1.47), encoded by A200_RS01330.
- L-cysteine + H2O -> Hydrogen sulfide + Ammonium + Pyruvate in the cytoplasm. Cysteine Desulfhydrase (EC 4.4.1.1), encoded by A200_RS05050.
- O-Acetyl-L-serine + Hydrogen sulfide -> Acetate + L-cysteine + H+ in the cytoplasm. cysteine synthase (EC 2.5.1.47), encoded by A200_RS01330.
- Acetyl-CoA + L-serine -> O-Acetyl-L-serine + CoA in the cytoplasm. Serine acetyltransferase (EC 2.3.1.30), encoded by A200_RS01335.
- L-serine -> Ammonium + Pyruvate in the cytoplasm. L-Serine Ammonia-Lyase Ec:4.3.1.17, encoded by A200_RS04215 and A200_RS04215.